# Ribosome - Bacillus sp. JS
KEGG pathway bjs03010
Organism: Bacillus sp. JS (Prokaryotes > Bacteria > Bacilli > Bacillus)
The steps and any description are KEGG's general ones. This genome's genes are matched to them by orthology.
Class: Genetic Information Processing > Translation

Genes:
MY9_2298: 30S ribosomal protein S1 [K02945]
MY9_1796: 30S ribosomal protein S2 [K02967]
MY9_0122: 30S ribosomal protein S3 [K02982]
MY9_2967: 30S ribosomal protein S4 [K02986]
MY9_0133: 30S ribosomal protein S5 [K02988]
MY9_4232: 30S ribosomal protein S6 [K02990]
MY9_0111: 30S ribosomal protein S7 [K02992]
MY9_0130: 30S ribosomal protein S8 [K02994]
MY9_0151: 30S ribosomal protein S9 [K02996]
MY9_0115: 30S ribosomal protein S10 [K02946]
MY9_0143: 30S ribosomal protein S11 [K02948]
MY9_0110: 30S ribosomal protein S12 [K02950]
MY9_0142: 30S ribosomal protein S13 [K02952]
MY9_0129: 30S ribosomal protein S14 [K02954]
MY9_0980: 30S ribosomal protein S14 [K02954]
MY9_1815: 30S ribosomal protein S15 [K02956]
MY9_1745: 30S ribosomal protein S16 [K02959]
MY9_0125: RpsQ [K02961]
MY9_4230: RpsR [K02963]
MY9_0120: RpsS [K02965]
MY9_2580: 30S ribosomal protein S20 [K02968]
MY9_2565: 30S ribosomal protein S21 [K02970]
MY9_0103: 50S ribosomal protein L1 [K02863]
MY9_0119: 50S ribosomal protein L2 [K02886]
MY9_0116: 50S ribosomal protein L3 [K02906]
MY9_0117: 50S ribosomal protein L4 [K02926]
MY9_0128: 50S ribosomal protein L5 [K02931]
MY9_0131: 50S ribosomal protein L6 [K02933]
MY9_0105: 50S ribosomal protein L7/L12 [K02935]
MY9_4191: 50S ribosomal protein L9 [K02939]
MY9_0104: 50S ribosomal protein L10 [K02864]
MY9_0102: 50S ribosomal protein L11 [K02867]
MY9_0150: 50S ribosomal protein L13 [K02871]
MY9_0126: 50S ribosomal protein L14 [K02874]
MY9_0135: 50S ribosomal protein L15 [K02876]
MY9_0123: 50S ribosomal protein L16 [K02878]
MY9_0145: RplQ [K02879]
MY9_0132: 50S ribosomal protein L18 [K02881]
MY9_1750: 50S ribosomal protein L19 [K02884]
MY9_2878: RplT [K02887]
MY9_2780: RplU [K02888]
MY9_0121: 50S ribosomal protein L22 [K02890]
MY9_0118: 50S ribosomal protein L23 [K02892]
MY9_0127: RplX [K02895]
MY9_2778: 50S ribosomal protein L27 [K02899]
MY9_1728: RpmB [K02902]
MY9_0124: hypothetical protein [K02904]
MY9_0134: 50S ribosomal protein L30 [K02907]
MY9_3789: 50S ribosomal protein L31 [K02909]
MY9_3074: rpmE2 [K02909]
MY9_2402: 50S ribosomal protein L33 [K02913]
MY9_2879: 50S ribosomal protein L35 [K02916]
MY9_0141: 50S ribosomal protein L36 [K02919]
MY9_0109: putative ribosomal protein L7Ae-like protein [K07590]
MY9_r0001: 16S ribosomal RNA [K01977]
MY9_r0013: 16S ribosomal RNA [K01977]
MY9_r0022: 16S ribosomal RNA [K01977]
MY9_r0030: 16S ribosomal RNA [K01977]
MY9_r0019: 16S ribosomal RNA [K01977]
MY9_r0004: 16S ribosomal RNA [K01977]
MY9_r0016: 16S ribosomal RNA [K01977]
MY9_r0007: 16S ribosomal RNA [K01977]
MY9_r0025: 16S ribosomal RNA [K01977]
MY9_r0010: 16S ribosomal RNA [K01977]
MY9_r0002: 23S ribosomal RNA [K01980]
MY9_r0008: 23S ribosomal RNA [K01980]
MY9_r0017: 23S ribosomal RNA [K01980]
MY9_r0005: 23S ribosomal RNA [K01980]
MY9_r0014: 23S ribosomal RNA [K01980]
MY9_r0020: 23S ribosomal RNA [K01980]
MY9_r0011: 23S ribosomal RNA [K01980]
MY9_r0023: 23S ribosomal RNA [K01980]
MY9_r0029: 23S ribosomal RNA [K01980]
MY9_r0026: 23S ribosomal RNA [K01980]
MY9_r0003: 5S ribosomal RNA [K01985]
MY9_r0012: 5S ribosomal RNA [K01985]
MY9_r0021: 5S ribosomal RNA [K01985]
MY9_r0006: 5S ribosomal RNA [K01985]
MY9_r0009: 5S ribosomal RNA [K01985]
MY9_r0018: 5S ribosomal RNA [K01985]
MY9_r0024: 5S ribosomal RNA [K01985]
MY9_r0028: 5S ribosomal RNA [K01985]
MY9_r0015: 5S ribosomal RNA [K01985]
MY9_r0027: 5S ribosomal RNA [K01985]
